Model Exported from COBRA Toolbox (emilpaulitz/PCM): MetaCyc:NAD de novo biosynthesis I
Organism: an organism or community that the file does not name
6 reactions and 8 genes.

1. L-aspartate:oxygen oxidoreductase, EC 1.4.3.16
   O2, oxygen + Aspartate → Hydrogen peroxide + iminoaspartate  (chloroplast)

2. Quinolinate synthase, EC 2.5.1.72
   Dihydroxyacetone phosphate + iminoaspartate → 2 H2O, water + Orthophosphate + H+, proton + quinolinate  (chloroplast)
   Genes: KIW84_041928
   KEGG R04292

3. deamido-NAD+:L-glutamine amido-ligase (AMP-forming), EC 6.3.5.1
   H2O, water + Adenosine 5-triphosphate + Glutamine + Deamino-NAD+ → NAD+ + Diphosphate, Pyrophosphate + Adenosine 5-monophosphate + Glutamate + H+, proton  (chloroplast)
   Genes: Potri.003G143700 or Potri.001G087400
   Note: Evidence and GPR from Uniprot or BRENDA

4. quinolinic acid phosphoribosyltransferase, EC 2.4.2.19
   2 H+, proton + 5-Phosphoribosyl 1-pyrophosphate + quinolinate → CO2, carbon dioxide + Diphosphate, Pyrophosphate + Nicotinic acid ribonucleotide  (chloroplast)
   Genes: KIW84_061199 or lcl_JAMSHJ010000006.1_prot_KAI5394428.1_1781
   KEGG R03348

5. ATP:nicotinamide-nucleotide adenylyltransferase, EC 2.7.7.1, 2.7.7.18
   Adenosine 5-triphosphate + H+, proton + Nicotinic acid ribonucleotide → Diphosphate, Pyrophosphate + Deamino-NAD+  (chloroplast)
   Genes: Potri.005G032300 or Potri.013G021900 or Potri.T047200
   Note: Evidence and GPR from Uniprot or BRENDA

6. deamido-NAD+:ammonia ligase (AMP-forming), EC 6.3.1.5, 6.3.5.1
   Adenosine 5-triphosphate + Ammonia + Deamino-NAD+ → NAD+ + Diphosphate, Pyrophosphate + Adenosine 5-monophosphate + H+, proton  (chloroplast)
   Genes: unknown gene
   Note: Evidence and GPR from Uniprot or BRENDA

Genes: KIW84_061199, lcl_JAMSHJ010000006.1_prot_KAI5394428.1_1781, KIW84_041928, Potri.003G143700, Potri.001G087400, Potri.005G032300, Potri.013G021900, Potri.T047200